Pathway: Metabolic pathways - Prionailurus viverrinus (fishing cat) (part 15 of 15)
KEGG pathway pviv01100
Organism: Prionailurus viverrinus (fishing cat) (Eukaryotes > Animals > Mammals > Carnivora)
Projected from a reference pathway through KEGG orthologs, so not all of it need apply to this organism.

[Further reactions]
  5alpha-Pregnan-20alpha-ol-3-one <=> 5alpha-Pregnane-3alpha,20alpha-diol. 5alpha-Pregnan-20alpha-ol-3-one + NADPH + H+ <=> 5alpha-Pregnane-3alpha,20alpha-diol + NADP+ (R08960, EC 1.1.1.213). Catalysed by aldo-keto reductase family 1 member C3: 125169528.
  N-Acetyl-D-galactosamine <=> N-Acetyl-alpha-D-galactosamine 1-phosphate. N-Acetyl-D-galactosamine + ATP <=> N-Acetyl-alpha-D-galactosamine 1-phosphate + ADP (R08967, EC 2.7.1.157). Catalysed by N-acetylgalactosamine kinase: GALK2 (125168001).
  Links Long-chain acyl-CoA and CoA. Long-chain acyl-CoA + H2O <=> Long-chain fatty acid + CoA (R09450, EC 3.1.2.2). Catalysed by acyl-coenzyme A thioesterase 1/2/4: ACOT4, 125168810; acyl-coenzyme A thioesterase THEM4: THEM4 (125159504); acyl-coenzyme A thioesterase 7: ACOT7; acyl-coenzyme A thioesterase THEM5: THEM5 (125159510); acyl-coenzyme A thioesterase MBLAC2: MBLAC2 (125174916).
  Prostaglandin F2alpha <=> Prostaglandin H2. Thioredoxin + Prostaglandin H2 <=> Thioredoxin disulfide + Prostaglandin F2alpha (R09506, EC 1.11.1.20). Catalysed by prostamide/prostaglandin F2alpha synthase: PRXL2B (125171546).
  FADH2 <=> FAD. FAD + NADPH + H+ <=> FADH2 + NADP+ (R09520, EC 1.5.1.30). Catalysed by biliverdin reductase / flavin reductase: BLVRB.
  Phosphatidylinositol-3,4,5-trisphosphate <=> 1-Phosphatidyl-1D-myo-inositol 3,4-bisphosphate. Phosphatidylinositol-3,4,5-trisphosphate + H2O <=> 1-Phosphatidyl-1D-myo-inositol 3,4-bisphosphate + Orthophosphate (R09827, EC 3.1.3.36, 3.1.3.86). Catalysed by inositol polyphosphate 5-phosphatase INPP5B/F: OCRL, INPP5B; phosphatidylinositol-3,4,5-trisphosphate 5-phosphatase 1: INPP5D (125172041); phosphatidylinositol-3,4,5-trisphosphate 5-phosphatase 2: INPPL1 (125177080); inositol polyphosphate 5-phosphatase INPP5E: INPP5E; synaptojanin: SYNJ2, SYNJ1.
  Leukotriene C4 <=> Leukotriene D4. Leukotriene C4 + H2O <=> Leukotriene D4 + L-Glutamate (R09875, EC 3.4.19.14). Catalysed by gamma-glutamyltranspeptidase / glutathione hydrolase / leukotriene-C4 hydrolase: GGT5, GGT1.
  2,3-Epoxymenaquinone <=> Menaquinol. 2,3-Epoxymenaquinone + Gla protein + H2O <=> Menaquinol + Gla protein precursor + CO2 + Oxygen (R09991, EC 4.1.1.90). Catalysed by vitamin K-dependent gamma-carboxylase: GGCX.
  2,3-Epoxymenaquinone <=> Menaquinone. 2,3-Epoxymenaquinone + Dithiothreitol <=> Menaquinone + Oxidized dithiothreitol + H2O (R09992, EC 1.17.4.4). Catalysed by vitamin-K-epoxide reductase (warfarin-sensitive): VKORC1, VKORC1L1.
  Linamarin <=> Acetone cyanohydrin. Linamarin + H2O <=> Acetone cyanohydrin + beta-D-Glucose (R10040, EC 3.2.1.21). Catalysed by beta-glucosidase: 125163314.
  N-Acetylaspartylglutamylglutamate <=> N-Acetylaspartylglutamate. N-Acetylaspartylglutamylglutamate + H2O <=> N-Acetylaspartylglutamate + L-Glutamate (R10688, EC 3.4.17.21). Catalysed by glutamate carboxypeptidase II (folate hydrolase 1): 125146981.
  N-Acetylaspartylglutamate <=> N-Acetyl-L-aspartate. ATP + N-Acetyl-L-aspartate + L-Glutamate <=> ADP + Orthophosphate + N-Acetylaspartylglutamate (R10678, EC 6.3.2.41, 6.3.2.42). Catalysed by beta-citrylglutamate/N-acetylaspartylglutamate synthase: RIMKLB; N-acetylaspartylglutamate/N-acetylaspartylglutamylglutamate synthase: RIMKLA (125173105).
  N-Acetylaspartylglutamate <=> N-Acetyl-L-aspartate. N-Acetylaspartylglutamate + H2O <=> N-Acetyl-L-aspartate + L-Glutamate (R10687, EC 3.4.17.21). Catalysed by glutamate carboxypeptidase II (folate hydrolase 1): 125146981.
  N-Acetylaspartylglutamylglutamate <=> N-Acetylaspartylglutamate. ATP + N-Acetylaspartylglutamate + L-Glutamate <=> ADP + Orthophosphate + N-Acetylaspartylglutamylglutamate (R10693, EC 6.3.2.42). Catalysed by N-acetylaspartylglutamate/N-acetylaspartylglutamylglutamate synthase: RIMKLA.
  Very-long-chain (3R)-3-hydroxyacyl-CoA <=> Very-long-chain 3-oxoacyl-CoA. Very-long-chain (3R)-3-hydroxyacyl-CoA + NADP+ <=> Very-long-chain 3-oxoacyl-CoA + NADPH + H+ (R10826, EC 1.1.1.330). Catalysed by 17beta-estradiol 17-dehydrogenase / very-long-chain 3-oxoacyl-CoA reductase: HSD17B12.
  Very-long-chain (3R)-3-hydroxyacyl-CoA <=> Very-long-chain trans-2,3-dehydroacyl-CoA. Very-long-chain (3R)-3-hydroxyacyl-CoA <=> Very-long-chain trans-2,3-dehydroacyl-CoA + H2O (R10827, EC 4.2.1.134). Catalysed by very-long-chain (3R)-3-hydroxyacyl-CoA dehydratase: HACD4 (125149844), HACD3 (125168261), HACD1 (125170280), HACD2 (125175031).
  1-Phosphatidyl-1D-myo-inositol 3,5-bisphosphate <=> 1-Phosphatidyl-1D-myo-inositol 5-phosphate. 1-Phosphatidyl-1D-myo-inositol 3,5-bisphosphate + H2O <=> 1-Phosphatidyl-1D-myo-inositol 5-phosphate + Orthophosphate (R10928, EC 3.1.3.95). Catalysed by myotubularin: MTM1; myotubularin-related protein 1/2: MTMR2 (125147162), MTMR1 (125156907); myotubularin-related protein 3/4: MTMR3 (125148848), MTMR4 (125151384); myotubularin-related protein 6/7/8: MTMR7 (125163298), MTMR6 (125167163); myotubularin-related protein 14: MTMR14 (125160739).
  1-Phosphatidyl-1D-myo-inositol 5-phosphate <=> 1-Phosphatidyl-D-myo-inositol 4,5-bisphosphate. ATP + 1-Phosphatidyl-1D-myo-inositol 5-phosphate <=> ADP + 1-Phosphatidyl-D-myo-inositol 4,5-bisphosphate (R05803, EC 2.7.1.149). Catalysed by 1-phosphatidylinositol-5-phosphate 4-kinase: PIP4K2B (125158469), PIP4K2A (125169690), PIP4K2C (125170290).
  (S)-2-Aminobutanoate <=> 2-Oxobutanoate. (S)-2-Aminobutanoate + 2-Oxoglutarate <=> 2-Oxobutanoate + L-Glutamate (R10991, EC 2.6.1.42). Catalysed by branched-chain amino acid aminotransferase: BCAT2, BCAT1.
  (S)-2-Aminobutanoate <=> 2-Oxobutanoate. L-Alanine + 2-Oxobutanoate <=> Pyruvate + (S)-2-Aminobutanoate (R10992, EC 2.6.1.44). Catalysed by alanine-glyoxylate transaminase / (R)-3-amino-2-methylpropionate-pyruvate transaminase: AGXT2.
  (S)-2-Aminobutanoate <=> gamma-L-Glutamyl-L-2-aminobutyrate. ATP + L-Glutamate + (S)-2-Aminobutanoate <=> ADP + Orthophosphate + gamma-L-Glutamyl-L-2-aminobutyrate (R10993, EC 6.3.2.2). Catalysed by glutamate---cysteine ligase catalytic subunit: GCLC; glutamate---cysteine ligase regulatory subunit: GCLM.
  gamma-L-Glutamyl-L-2-aminobutyrate <=> Ophthalmate. ATP + gamma-L-Glutamyl-L-2-aminobutyrate + Glycine <=> ADP + Orthophosphate + Ophthalmate (R10994, EC 6.3.2.3). Catalysed by glutathione synthase: GSS.
  Isomaltose <=> D-Glucose. Isomaltose + H2O <=> alpha-D-Glucose + D-Glucose (R01718, EC 3.2.1.10). Catalysed by sucrase-isomaltase: SI.
  1-Phosphatidyl-1D-myo-inositol 3,5-bisphosphate <=> 1-Phosphatidyl-1D-myo-inositol 3-phosphate. 1-Phosphatidyl-1D-myo-inositol 3,5-bisphosphate + H2O <=> 1-Phosphatidyl-1D-myo-inositol 3-phosphate + Orthophosphate (R12124, EC 3.1.3.-). Catalysed by phosphatidylinositol 3,5-bisphosphate 5-phosphatase: FIG4 (125165747).
  Polyprenol <=> Dolichol. Dolichol + NADP+ <=> Polyprenol + NADPH + H+ (R12299, EC 1.3.1.94). Catalysed by 3-oxo-5-alpha-steroid 4-dehydrogenase 3 / polyprenol reductase: SRD5A3.
  Dolichol <=> Dolichyl phosphate. CTP + Dolichol <=> CDP + Dolichyl phosphate (R01018, EC 2.7.1.108). Catalysed by dolichol kinase: DOLK (125150169).
  Dolichol <=> Dolichal. Dolichol + NADP+ <=> Dolichal + NADPH + H+ (R13403, EC 1.1.1.441). Catalysed by polyprenol dehydrogenase [NAD(P)H]: DHRSX (125159260).
  Dolichal <=> ditrans,polycis-Polyprenal. Dolichal + NADP+ <=> ditrans,polycis-Polyprenal + NADPH + H+ (R13444, EC 1.3.1.94). Catalysed by 3-oxo-5-alpha-steroid 4-dehydrogenase 3 / polyprenol reductase: SRD5A3.
  C22972 <=> C22966 + Hexadecanoic acid. C22972 + H2O <=> C22966 + Hexadecanoic acid (R12687, EC 3.-.-.-). Catalysed by GPI inositol-deacylase: PGAP1.
  C22966 <=> C22967. C22966 + H2O <=> C22967 + Unsaturated fatty acid (R13395, EC 3.1.1.-). Catalysed by post-GPI attachment to proteins factor 3: PGAP3.
  Daidzin <=> Daidzein. Daidzin + H2O <=> Daidzein + beta-D-Glucose (R13051, EC 3.2.1.21). Catalysed by beta-glucosidase: 125163314.
  Sialyl-3-paragloboside <=> IV4GalNAcb-SPG ganglioside. Sialyl-3-paragloboside + UDP-N-acetyl-D-galactosamine <=> IV4GalNAcb-SPG ganglioside + UDP (R13169, EC 2.4.1.165). Catalysed by beta-1,4-N-acetylgalactosaminyltransferase 2: B4GALNT2 (125158697).
  Globo-H <=> Globo-A. Globo-H + UDP-N-acetyl-D-galactosamine <=> Globo-A + UDP (R13171, EC 2.4.1.40). Catalysed by histo-blood group ABO system transferase: 125150699.
  Globo-H <=> Globo-B. Globo-H + UDP-D-galactose <=> Globo-B + UDP (R13172, EC 2.4.1.37). Catalysed by histo-blood group ABO system transferase: 125150699.
  5alpha-Pregnane-3,20-dione <=> 5alpha-Pregnan-17alpha-ol-3,20-dione. 5alpha-Pregnane-3,20-dione + [Reduced NADPH---hemoprotein reductase] + Oxygen <=> 5alpha-Pregnan-17alpha-ol-3,20-dione + [Oxidized NADPH---hemoprotein reductase] + H2O (R13212, EC 1.14.14.19). Catalysed by steroid 17alpha-monooxygenase / 17alpha-hydroxyprogesterone deacetylase: 125147397.
  (GlcN)1 (Man)3 (EtN)2 (P)2 (protein)1 (Ino-P)1 <=> (GalNAc)1 (GlcN)1 (Man)3 (EtN)2 (P)2 (protein)1 (Ino-P)1. UDP-N-acetyl-D-galactosamine + G13046 <=> UDP + G13350 (R13390). Catalysed by post-GPI attachment to proteins factor 4: PGAP4 (125150267).
  (GalNAc)1 (GlcN)1 (Man)3 (EtN)2 (P)2 (protein)1 (Ino-P)1 <=> (Gal)1 (GalNAc)1 (GlcN)1 (Man)3 (EtN)2 (P)2 (protein)1 (Ino-P)1. UDP-D-galactose + G13350 <=> UDP + G13351 (R13391, EC 2.4.1.62). Catalysed by ganglioside galactosyltransferase: B3GALT4.
  Polyprenol <=> ditrans,polycis-Polyprenal. Polyprenol + NAD+ <=> ditrans,polycis-Polyprenal + NADH + H+ (R13402, EC 1.1.1.441). Catalysed by polyprenol dehydrogenase [NAD(P)H]: DHRSX.
  21-Deoxycortisol <=> 11beta-Hydroxyandrost-4-ene-3,17-dione. 21-Deoxycortisol + [Reduced NADPH---hemoprotein reductase] + Oxygen <=> 11beta-Hydroxyandrost-4-ene-3,17-dione + Acetate + [Oxidized NADPH---hemoprotein reductase] + H2O (R13460, EC 1.14.14.32). Catalysed by steroid 17alpha-monooxygenase / 17alpha-hydroxyprogesterone deacetylase: 125147397.
  Acyl-[acyl-carrier protein] + Malonyl-[acyl-carrier protein] <=> 3-Oxoacyl-[acyl-carrier protein] + CO2 + Acyl-carrier protein (R02768, EC 2.3.1.179). Catalysed by 3-oxoacyl-[acyl-carrier-protein] synthase II: OXSM.

[Other genes on the map]
  125153355: ubiquinol-cytochrome c reductase iron-sulfur subunit [K00411; EC 7.1.1.8]
  CYTB (26129653): ubiquinol-cytochrome c reductase cytochrome b subunit [K00412]
  125156049: ubiquinol-cytochrome c reductase cytochrome c1 subunit [K00413]
  125159959: ubiquinol-cytochrome c reductase core subunit 1 [K00414]
  125154204: ubiquinol-cytochrome c reductase core subunit 2 [K00415]
  125171857: ubiquinol-cytochrome c reductase subunit 6 [K00416]
  125156146: ubiquinol-cytochrome c reductase subunit 7 [K00417]
  125152993: ubiquinol-cytochrome c reductase subunit 8 [K00418]
  125148798: ubiquinol-cytochrome c reductase subunit 9 [K00419]
  SCD (125148201): stearoyl-CoA desaturase (Delta-9 desaturase) [K00507; EC 1.14.19.1]
  SCD5 (125163244): stearoyl-CoA desaturase (Delta-9 desaturase) [K00507; EC 1.14.19.1]
  B3GAT1 (125177149): galactosylgalactosylxylosylprotein 3-beta-glucuronosyltransferase 1 [K00735; EC 2.4.1.135]
  ST6GAL2 (125162869): beta-galactoside alpha-2,6-sialyltransferase (sialyltransferase 2) [K00779; EC 2.4.3.1]
  ATP4A (125153523): H+/K+-exchanging ATPase subunit alpha [K01542; EC 7.2.2.19]
  ATP4B (125165428): H+/K+-exchanging ATPase subunit beta [K01543; EC 7.2.2.19]
  ATP12A (125176379): non-gastric H+/K+-exchanging ATPase [K01544; EC 7.2.2.19]
  GLCE (125167537): heparosan-N-sulfate-glucuronate 5-epimerase [K01793; EC 5.1.3.17]
  ATP8 (26129647): F-type H+-transporting ATPase subunit 8 [K02125]
  ATP6 (26129623): F-type H+-transporting ATPase subunit a [K02126]
  ATP5PB (125172598): F-type H+-transporting ATPase subunit b [K02127]
  125156206: ATP synthase F(0) complex subunit C2, mitochondrial-like [K02128]
  ATP5MC2 (125171057): ATP synthase F(0) complex subunit C2, mitochondrial [K02128]
  ATP5MC3 (125173814): ATP synthase F(0) complex subunit C3, mitochondrial [K02128]
  ATP5ME (125159233): F-type H+-transporting ATPase subunit e [K02129]
  ATP5MF (125154355): ATP synthase subunit f, mitochondrial [K02130]
  125174655: ATP synthase subunit f, mitochondrial-like [K02130]
  ATP5PF (125174658): F-type H+-transporting ATPase subunit 6 [K02131]
  ATP5F1A (125149314): F-type H+-transporting ATPase subunit alpha [K02132]
  ATP5F1B (125171000): F-type H+-transporting ATPase subunit beta [K02133; EC 7.1.2.2]
  ATP5F1D (125159723): F-type H+-transporting ATPase subunit delta [K02134]
  ATP5F1E (125161661): F-type H+-transporting ATPase subunit epsilon [K02135]
  ATP5F1C (125169535): F-type H+-transporting ATPase subunit gamma [K02136]
  ATP5PO (125175560): F-type H+-transporting ATPase subunit O [K02137]
  ATP5PD (125151737): F-type H+-transporting ATPase subunit d [K02138]
  125166820: F-type H+-transporting ATPase subunit g [K02140]
  ATP5MG (125176526): F-type H+-transporting ATPase subunit g [K02140]
  ATP6V1H (125156416): V-type proton ATPase subunit H isoform X1 [K02144]
  ATP6V1A (125174739): V-type proton ATPase catalytic subunit A [K02145; EC 7.1.2.2]
  ATP6V0D1 (125153038): V-type proton ATPase subunit d 1 [K02146]
  ATP6V0D2 (125156454): V-type proton ATPase subunit d 2 isoform X1 [K02146]
  ATP6V1B1 (125162872): V-type proton ATPase subunit B, kidney isoform [K02147]
  ATP6V1B2 (125163877): V-type proton ATPase subunit B, brain isoform [K02147]
  ATP6V1C1 (125156491): V-type proton ATPase subunit C 1 isoform X1 [K02148]
  ATP6V1C2 (125158280): V-type proton ATPase subunit C 2 isoform X1 [K02148]
  ATP6V1D (125168922): V-type proton ATPase subunit D [K02149]
  ATP6V1E2 (125162834): V-type proton ATPase subunit E 2 isoform X1 [K02150]
  ATP6V1E1 (125170997): V-type proton ATPase subunit E 1 [K02150]
  ATP6V1F (125160621): V-type proton ATPase subunit F [K02151]
  ATP6V1G1 (125150295): V-type proton ATPase subunit G 1 [K02152]
  ATP6V1G3 (125155415): V-type proton ATPase subunit G 3 [K02152]
  ATP6V1G2 (125165329): V-type proton ATPase subunit G 2 isoform X1 [K02152]
  ATP6V0E1 (125149284): V-type proton ATPase subunit e 1 [K02153]
  ATP6V0E2 (125159519): V-type proton ATPase subunit e 2 [K02153]
  ATP6V0A2 (125148693): V-type proton ATPase 116 kDa subunit a 2 isoform X1 [K02154]
  ATP6V0A1 (125158459): V-type proton ATPase 116 kDa subunit a 1 isoform X1 [K02154]
  ATP6V0A4 (125161106): V-type proton ATPase 116 kDa subunit a 4 isoform X1 [K02154]
  TCIRG1 (125176257): V-type proton ATPase 116 kDa subunit a 3 isoform X1 [K02154]
  ATP6V0C (125154214): V-type proton ATPase 16 kDa proteolipid subunit c [K02155]
  COX1 (26129644): cytochrome c oxidase subunit 1 [K02256; EC 7.1.1.9]
  125151595: cytochrome c oxidase assembly protein subunit 11 [K02258]
  125175658: cytochrome c oxidase assembly protein subunit 17 [K02260]
  COX2 (26129646): cytochrome c oxidase subunit 2 [K02261]
  COX3 (26129624): cytochrome c oxidase subunit 3 [K02262]
  125163090: cytochrome c oxidase subunit 4 isoform 2, mitochondrial isoform X1 [K02263]
  125168830: cytochrome c oxidase subunit 5A, mitochondrial [K02264]
  125153234: cytochrome c oxidase subunit 6B2 [K02267]
  125153617: cytochrome c oxidase subunit 6B1 [K02267]
  125154053: cytochrome c oxidase subunit 6b-1-like [K02267]
  125157803: cytochrome c oxidase subunit 6B1-like [K02267]
  125156553: cytochrome c oxidase subunit 6c [K02268]
  125174036: cytochrome c oxidase subunit 7c [K02272]
  125176702: cytochrome c oxidase subunit 8 [K02273]
  FUOM (125147881): L-fucose mutarotase [K02431; EC 5.1.3.29]
  GNPDA2 (125163396): glucosamine-6-phosphate isomerase 2 [K02564; EC 3.5.99.6]
  GNPDA1 (125169750): glucosamine-6-phosphate isomerase 1 [K02564; EC 3.5.99.6]
  NDST1 (125165752): heparan sulfate N-deacetylase/N-sulfotransferase NDST1 [K02576; EC 3.5.1.-, 2.8.2.8]
  NDST2 (125148334): heparan sulfate N-deacetylase/N-sulfotransferase NDST2 [K02577; EC 3.5.1.-, 2.8.2.8]
  125163600: heparan sulfate N-deacetylase/N-sulfotransferase NDST3 [K02578; EC 3.5.1.-, 2.8.2.8]
  125163264: heparan sulfate N-deacetylase/N-sulfotransferase NDST4 [K02579; EC 3.5.1.-, 2.8.2.8]
  SLC33A1 (125175264): acetyl-coenzyme A transporter 1 isoform X1 [K03372; EC 2.3.1.-]
  ATP6V0B (125174075): V-type proton ATPase 21 kDa proteolipid subunit c'' isoform X1 [K03661]
  ATP6AP1 (125159360): V-type proton ATPase subunit S1 [K03662]
  ST3GAL6 (125175450): N-acetyllactosaminide alpha-2,3-sialyltransferase (sialyltransferase 10) [K03792; EC 2.4.3.6]
  NDUFS4 (125170705): NADH dehydrogenase (ubiquinone) Fe-S protein 4 [K03937]
  NDUFS5 (125172549): NADH dehydrogenase (ubiquinone) Fe-S protein 5 [K03938]
  NDUFS6 (125176954): NADH dehydrogenase (ubiquinone) Fe-S protein 6 [K03939]
  NDUFV3 (125159132): NADH dehydrogenase (ubiquinone) flavoprotein 3 [K03944]
  125150789: NADH dehydrogenase (ubiquinone) 1 alpha subcomplex subunit 1 [K03945]
  NDUFA1 (125157826): NADH dehydrogenase (ubiquinone) 1 alpha subcomplex subunit 1 [K03945]
  NDUFA2 (125176490): NADH dehydrogenase (ubiquinone) 1 alpha subcomplex subunit 2 [K03946]
  NDUFA3 (125153388): NADH dehydrogenase (ubiquinone) 1 alpha subcomplex subunit 3 [K03947]
  COXFA4 (125160931): NADH dehydrogenase (ubiquinone) 1 alpha subcomplex subunit 4 [K03948]
  125168720: NADH dehydrogenase (ubiquinone) 1 alpha subcomplex subunit 4 [K03948]
  COXFA4L2 (125170949): NADH dehydrogenase (ubiquinone) 1 alpha subcomplex subunit 4 [K03948]
  NDUFA5 (125160790): NADH dehydrogenase (ubiquinone) 1 alpha subcomplex subunit 5 [K03949]
  NDUFA6 (125170494): NADH dehydrogenase (ubiquinone) 1 alpha subcomplex subunit 6 [K03950]
  NDUFA7 (125160970): NADH dehydrogenase (ubiquinone) 1 alpha subcomplex subunit 7 [K03951]
  NDUFA8 (125150538): NADH dehydrogenase (ubiquinone) 1 alpha subcomplex subunit 8 [K03952]
  NDUFA9 (125170024): NADH dehydrogenase (ubiquinone) 1 alpha subcomplex subunit 9 [K03953]
  NDUFA10 (125158910): NADH dehydrogenase (ubiquinone) 1 alpha subcomplex subunit 10 [K03954]
  NDUFAB1 (125154738): NADH dehydrogenase (ubiquinone) 1 alpha/beta subcomplex 1, acyl-carrier protein [K03955]
  NDUFA11 (125150437): NADH dehydrogenase (ubiquinone) 1 alpha subcomplex subunit 11 [K03956]
  NDUFB1 (125167608): NADH dehydrogenase (ubiquinone) 1 beta subcomplex subunit 1 [K03957]
  125175126: NADH dehydrogenase (ubiquinone) 1 beta subcomplex subunit 1 [K03957]
  NDUFB2 (125160125): NADH dehydrogenase (ubiquinone) 1 beta subcomplex subunit 2 [K03958]
  NDUFB3 (125172274): NADH dehydrogenase (ubiquinone) 1 beta subcomplex subunit 3 [K03959]
  NDUFB4 (125175347): NADH dehydrogenase (ubiquinone) 1 beta subcomplex subunit 4 [K03960]
  NDUFB5 (125174898): NADH dehydrogenase (ubiquinone) 1 beta subcomplex subunit 5 [K03961]
  NDUFB6 (125150591): NADH dehydrogenase (ubiquinone) 1 beta subcomplex subunit 6 [K03962]
  NDUFB7 (125156417): NADH dehydrogenase (ubiquinone) 1 beta subcomplex subunit 7 [K03963]
  NDUFB8 (125148283): NADH dehydrogenase (ubiquinone) 1 beta subcomplex subunit 8 [K03964]
  NDUFB9 (125156276): NADH dehydrogenase (ubiquinone) 1 beta subcomplex subunit 9 [K03965]
  NDUFB10 (125154517): NADH dehydrogenase (ubiquinone) 1 beta subcomplex subunit 10 [K03966]
  NDUFC1 (125163433): NADH dehydrogenase (ubiquinone) 1 subunit C1 [K03967]
  NDUFC2 (125146906): NADH dehydrogenase (ubiquinone) 1 subunit C2 [K03968]
  GPAA1 (125156046): GPI-anchor transamidase subunit GAA1 [K05289]
  PIGK (125172462): GPI-anchor transamidase subunit K [K05290]
  PIGS (125151546): GPI-anchor transamidase subunit S [K05291]
  PIGT (125161625): GPI-anchor transamidase subunit T [K05292]
  PIGU (125162682): GPI-anchor transamidase subunit U [K05293]
  125150988: cytochrome c-like [K08738]
  125161133: cytochrome c [K08738]
  125169849: cytochrome c-like [K08738]
  125170217: cytochrome c-like isoform X1 [K08738]
  125171605: cytochrome c, testis-specific-like [K08738]
  125175154: cytochrome c-like [K08738]
  B4GALNT3 (125170395): beta-1,4-N-acetylgalactosaminyltransferase 3 [K09656; EC 2.4.1.244]
  B4GALNT4 (125176377): beta-1,4-N-acetylgalactosaminyltransferase 4 [K09657; EC 2.4.1.244]
  CHST8 (125153731): carbohydrate 4-sulfotransferase 8 [K09672; EC 2.8.2.-]
  CHST9 (125149318): carbohydrate 4-sulfotransferase 9 [K09673; EC 2.8.2.-]
  CHST10 (125162458): carbohydrate 3-sulfotransferase 10 [K09674; EC 2.8.2.-]
  B3GAT2 (125166690): galactosylgalactosylxylosylprotein 3-beta-glucuronosyltransferase 2 [K10157; EC 2.4.1.135]
  FADS1 (125176352): acyl-CoA (8-3)-desaturase (Delta-5 desaturase) [K10224; EC 1.14.19.44]
  NDUFB11 (125157196): NADH dehydrogenase (ubiquinone) 1 beta subcomplex subunit 11 [K11351]
  NDUFA12 (125171100): NADH dehydrogenase (ubiquinone) 1 alpha subcomplex subunit 12 [K11352]
  NDUFA13 (125152837): NADH dehydrogenase (ubiquinone) 1 alpha subcomplex subunit 13 [K11353]
  PDHX (125176382): dihydrolipoamide dehydrogenase-binding protein of pyruvate dehydrogenase complex [K13997]
  PFKFB1 (125157792): 6-phosphofructo-2-kinase/fructose-2, 6-bisphosphatase 1 isoform X1 [K19028; EC 2.7.1.105, 3.1.3.46]
  PFKFB2 (125155776): 6-phosphofructo-2-kinase/fructose-2, 6-bisphosphatase 2 isoform X1 [K19029; EC 2.7.1.105, 3.1.3.46]
  PFKFB4 (125160778): 6-phosphofructo-2-kinase/fructose-2, 6-bisphosphatase 4 isoform X1 [K19030; EC 2.7.1.105, 3.1.3.46]

[Modules complete in this genome]
  Steroid hormone biosynthesis, cholesterol => pregnenolone => progesterone (M00107)
  C21-Steroid hormone biosynthesis, progesterone => cortisol/cortisone (M00109)
  C19/C18-Steroid hormone biosynthesis, pregnenolone => androstenedione => estrone (M00110)
  Serine biosynthesis, glycerate-3P => serine (M00020)
  GABA (gamma-Aminobutyrate) shunt (M00027)
  Thyroid hormone biosynthesis, tyrosine => triiodothyronine/thyroxine (M00043)
  C10-C20 isoprenoid biosynthesis, non-plant eukaryotes (M00367)
  Urea cycle (M00029)
  Methionine degradation (M00035)
  Ubiquinone biosynthesis, eukaryotes, 4-hydroxybenzoate + polyprenyl-PP => ubiquinone (M00128)
  Ascorbate biosynthesis, animals, glucose-1P => ascorbate (M00129)
  Pyrimidine degradation, uracil => beta-alanine, thymine => 3-aminoisobutanoate (M00046)
  De novo purine biosynthesis, PRPP + glutamine => IMP (M00048)
  Adenine ribonucleotide biosynthesis, IMP => ADP,ATP (M00049)
  Guanine ribonucleotide biosynthesis, IMP => GDP,GTP (M00050)
  Pyrimidine ribonucleotide biosynthesis, UMP => UDP/UTP,CDP/CTP (M00052)
  Inositol phosphate metabolism, PI=> PIP2 => Ins(1,4,5)P3 => Ins(1,3,4,5)P4 (M00130)
  Inositol phosphate metabolism, Ins(1,3,4,5)P4 => Ins(1,3,4)P3 => myo-inositol (M00131)
  Inositol phosphate metabolism, Ins(1,3,4)P3 => phytate (M00132)
  Polyamine biosynthesis, arginine => ornithine => putrescine (M00134)
  Lysine degradation, lysine => saccharopine => acetoacetyl-CoA (M00032)
  Deoxyribonucleotide biosynthesis, ADP/GDP/CDP/UDP => dATP/dGTP/dCTP/dUTP (M00053)
  Methionine salvage pathway (M00034)
  Leucine degradation, leucine => acetoacetate + acetyl-CoA (M00036)
  beta-Oxidation, acyl-CoA synthesis (M00086)
  GABA biosynthesis, eukaryotes, putrescine => GABA (M00135)
  Lactosylceramide biosynthesis (M00066)
  C1-unit interconversion, eukaryotes (M00141)
  NADH:ubiquinone oxidoreductase, mitochondria (M00142)
  N-glycan precursor biosynthesis (M00055)
  O-glycan biosynthesis, mucin type core (M00056)
  Glycosaminoglycan biosynthesis, linkage tetrasaccharide (M00057)
  Glycosaminoglycan biosynthesis, chondroitin sulfate backbone (M00058)
  Glycosaminoglycan biosynthesis, heparan sulfate backbone (M00059)
  Cysteine biosynthesis, homocysteine + serine => cysteine (M00338)
  Melatonin biosynthesis, animals, tryptophan => serotonin => melatonin (M00037)
  Tryptophan metabolism, tryptophan => kynurenine => 2-aminomuconate (M00038)
  Catecholamine biosynthesis, tyrosine => dopamine => noradrenaline => adrenaline (M00042)
  Tyrosine degradation, tyrosine => homogentisate (M00044)
  Histidine degradation, histidine => N-formiminoglutamate => glutamate (M00045)
  Creatine pathway (M00047)
  NADH dehydrogenase (ubiquinone) Fe-S protein/flavoprotein complex, mitochondria (M00143)
  NADH dehydrogenase (ubiquinone) 1 alpha subcomplex (M00146)
  NADH dehydrogenase (ubiquinone) 1 beta subcomplex (M00147)
  Succinate dehydrogenase (ubiquinone) (M00148)
  Citrate cycle, first carbon oxidation, oxaloacetate => 2-oxoglutarate (M00010)
  Citrate cycle, second carbon oxidation, 2-oxoglutarate => oxaloacetate (M00011)
  Glycolysis, core module involving three-carbon compounds (M00002)
  Gluconeogenesis, oxaloacetate => fructose-6P (M00003)
  Pentose phosphate pathway (Pentose phosphate cycle) (M00004)
  PRPP biosynthesis, ribose-5P => PRPP (M00005)
  Pentose phosphate pathway, oxidative phase, glucose-6P => ribulose-5P (M00006)
  Glycolysis (Embden-Meyerhof pathway), glucose => pyruvate (M00001)
  Glutathione biosynthesis, glutamate => glutathione (M00118)
  Fatty acid elongation in endoplasmic reticulum (M00415)
  Pentose phosphate pathway, non-oxidative phase, fructose-6P => ribose-5P (M00007)
  Citrate cycle (TCA cycle, Krebs cycle) (M00009)
  Cholecalciferol biosynthesis (M00103)
  Glucuronate pathway (uronate pathway) (M00014)
  Proline biosynthesis, glutamate => proline (M00015)
  Coenzyme A biosynthesis, pantothenate => CoA (M00120)
  C5 isoprenoid biosynthesis, mevalonate pathway (M00095)
  Acylglycerol degradation (M00098)
  Sphingosine biosynthesis (M00099)
  Sphingosine degradation (M00100)
  Cholesterol biosynthesis, FPP => cholesterol (M00101)
  Propanoyl-CoA metabolism, propanoyl-CoA => succinyl-CoA (M00741)
  Cytochrome bc1 complex respiratory unit (M00151)
  UDP-Glc biosynthesis, Glc => UDP-Glc (M00549)
  Betaine biosynthesis, choline => betaine (M00555)
  Glycine cleavage system (M00621)
  Galactose degradation, Leloir pathway, galactose => alpha-D-glucose-1P (M00632)
  UDP-Gal biosynthesis, Gal => UDP-Gal (M00554)
  Sulfoglycolipids biosynthesis, ceramide/1-alkyl-2-acylglycerol => sulfatide/seminolipid (M00067)
  Glycosphingolipid biosynthesis, globo-series, LacCer => Gb4Cer (M00068)
  Glycosphingolipid biosynthesis, ganglio series, LacCer => GT3 (M00069)
  Glycosphingolipid biosynthesis, lacto-series, LacCer => Lc4Cer (M00070)
  Glycosphingolipid biosynthesis, neolacto-series, LacCer => nLc4Cer (M00071)
  N-glycosylation by oligosaccharyltransferase (M00072)
  N-glycan biosynthesis, complex type (M00075)
  Dermatan sulfate degradation (M00076)
  Chondroitin sulfate degradation (M00077)
  F-type ATPase, eukaryotes (M00158)
  V-type ATPase, eukaryotes (M00160)
  Heparan sulfate degradation (M00078)
  Keratan sulfate degradation (M00079)
  Fatty acid biosynthesis, initiation (M00082)
  Fatty acid biosynthesis, elongation (M00083)
  Pyruvate oxidation, pyruvate => acetyl-CoA (M00307)
  Fatty acid elongation in mitochondria (M00085)
  beta-Oxidation (M00087)
  Triacylglycerol biosynthesis (M00089)
  Phosphatidylcholine (PC) biosynthesis, choline => PC (M00090)
  Phosphatidylcholine (PC) biosynthesis, PE => PC (M00091)
  Phosphatidylethanolamine (PE) biosynthesis, ethanolamine => PE (M00092)
  Ceramide biosynthesis (M00094)
  beta-Oxidation, peroxisome, VLCFA (M00861)
  Fatty acid biosynthesis in mitochondria, animals (M00873)
  Heme biosynthesis, animals and fungi, glycine => heme (M00868)
  Tetrahydrobiopterin biosynthesis, GTP => BH4 (M00842)
  Arginine biosynthesis, ornithine => arginine (M00844)
  Glycogen degradation, glycogen => glucose-6P (M00855)
  Glycogen biosynthesis, glucose-1P => glycogen/starch (M00854)
  Lipoic acid biosynthesis, eukaryotes, octanoyl-ACP => dihydrolipoyl-H (M00882)
  Lipoic acid biosynthesis, animals and bacteria, octanoyl-ACP => dihydrolipoyl-H => dihydrolipoyl-E2 (M00883)
  Molybdenum cofactor biosynthesis, GTP => molybdenum cofactor (M00880)
  UDP-GlcNAc biosynthesis, eukaryotes, Fru-6P => UDP-GlcNAc (M00892)
  O-glycan biosynthesis, mannose type (core M3) (M00872)
  beta-Oxidation, peroxisome, tri/dihydroxycholestanoyl-CoA => choloyl/chenodeoxycholoyl-CoA (M00862)
  Pyrimidine deoxyribonucleotide biosynthesis, UDP => dTTP (M00938)
  Proline degradation, proline => glutamate (M00970)
  Proline metabolism (M00972)
  Guanine ribonucleotide degradation, GMP => Urate (M00959)
  CMP-Neu5Ac/Neu5Gc biosynthesis, animals, UDP-GlcNAc => CMP-Neu5Ac => CMP-Neu5Gc (M00955)
  Betaine metabolism, animals, betaine => glycine (M00974)
  Adenine ribonucleotide degradation, AMP => Urate (M00958)
  NAD biosynthesis, tryptophan => quinolinate => NAD (M00912)
  GDP-L-Fuc biosynthesis, GDP-Man => GDP-L-Fuc (M01016)
  C19-Steroid hormone biosynthesis (androgen backdoor pathway), pregnenolone => androsterone => dihydrotestosterone (M00977)
  GPI-anchor remodeling (M00983)
  UDP-GlcNAc biosynthesis, GlcNAc => UDP-GlcNAc (M01003)
  GDP-Man biosynthesis, Man => GDP-Man (M01015)
  GDP-L-Fuc biosynthesis, L-Fuc => GDP-L-Fuc (M01001)
  GDP-Man biosynthesis, Fru-6P => GDP-Man (M01000)
  C19-Steroid hormone biosynthesis, pregnenolone => testosterone => dihydrotestosterone (M00976)

[Related pathways]
  Glycolysis / Gluconeogenesis; Citrate cycle (TCA cycle); Pentose phosphate pathway; Pentose and glucuronate interconversions; Fructose and mannose metabolism; Galactose metabolism; Ascorbate and aldarate metabolism; Fatty acid biosynthesis; Fatty acid elongation; Fatty acid degradation; Steroid biosynthesis; Primary bile acid biosynthesis; Ubiquinone and other terpenoid-quinone biosynthesis; Steroid hormone biosynthesis; Oxidative phosphorylation; Arginine biosynthesis; Purine metabolism; Caffeine metabolism; Pyrimidine metabolism; Alanine, aspartate and glutamate metabolism; Glycine, serine and threonine metabolism; Cysteine and methionine metabolism; Valine, leucine and isoleucine degradation; Valine, leucine and isoleucine biosynthesis; Lysine degradation; Arginine and proline metabolism; Histidine metabolism; Tyrosine metabolism; Phenylalanine metabolism; Tryptophan metabolism; Phenylalanine, tyrosine and tryptophan biosynthesis; beta-Alanine metabolism; Taurine and hypotaurine metabolism; Phosphonate and phosphinate metabolism; Selenocompound metabolism; D-Amino acid metabolism; Glutathione metabolism; Starch and sucrose metabolism; N-Glycan biosynthesis; Other glycan degradation; Mucin type O-glycan biosynthesis; Various types of N-glycan biosynthesis; Other types of O-glycan biosynthesis; Mannose type O-glycan biosynthesis; Amino sugar and nucleotide sugar metabolism; Neomycin, kanamycin and gentamicin biosynthesis; Glycosaminoglycan degradation; Glycosaminoglycan biosynthesis - chondroitin sulfate / dermatan sulfate; Glycosaminoglycan biosynthesis - keratan sulfate; Glycosaminoglycan biosynthesis - heparan sulfate / heparin; Glycerolipid metabolism; Inositol phosphate metabolism; Glycosylphosphatidylinositol (GPI)-anchor biosynthesis; Glycerophospholipid metabolism; Ether lipid metabolism; Arachidonic acid metabolism; Linoleic acid metabolism; alpha-Linolenic acid metabolism; Sphingolipid metabolism; Glycosphingolipid biosynthesis - lacto and neolacto series; Glycosphingolipid biosynthesis - globo and isoglobo series; Glycosphingolipid biosynthesis - ganglio series; Pyruvate metabolism; Glyoxylate and dicarboxylate metabolism; Propanoate metabolism; Butanoate metabolism; One carbon pool by folate; Thiamine metabolism; Riboflavin metabolism; Vitamin B6 metabolism; Nicotinate and nicotinamide metabolism; Pantothenate and CoA biosynthesis; Biotin metabolism; Lipoic acid metabolism; Folate biosynthesis; Retinol metabolism; Porphyrin metabolism; Terpenoid backbone biosynthesis; Nitrogen metabolism; Sulfur metabolism; Metabolism of xenobiotics by cytochrome P450; Drug metabolism - cytochrome P450; Drug metabolism - other enzymes; Biosynthesis of unsaturated fatty acids
